One subsystem of Psychrobacter_sp_S10_bc08_testmultiplegenomes (TheMEMOLab/SalmonMicrobialGenomeAtlas_SMGA), a genome-scale metabolic model of an organism or community that the file does not name: 9 reactions and 12 genes.
The model file names no subsystems; reactions are grouped by the subsystem or pathway that their identifiers have in BiGG, VMH, KEGG or MetaCyc, so a group may be only a fragment of its pathway.

1. 2S 3R 3 hydroxybutane 1 2 3 tricarboxylate pyruvate lyase succinate forming, EC 4.1.3.30
   Methylisocitrate <=> Pyruvate + Succinate  (cytosol)
   Genes: Psychrobacter_sp._S10_bc08__testmultiplegenomes.RAST.CDS.2266

2. Propanoate CoA ligase ADP forming, EC 6.2.1.13
   ATP + CoA + Propionate (n-C3:0) => ADP + Phosphate + Propanoyl-CoA  (cytosol)
   Genes: Psychrobacter_sp._S10_bc08__testmultiplegenomes.RAST.CDS.2075

3. propanoyl CoA phosphate propanoyltransferase, EC 2.3.1.-, 2.3.1.222, 2.3.1.8
   Phosphate + Propanoyl-CoA <=> CoA + Propanoyl phosphate  (cytosol)
   Genes: Psychrobacter_sp._S10_bc08__testmultiplegenomes.RAST.CDS.548

4. propanoyl CoA oxaloacetate C propanoyltransferase thioester hydrolysing 1 carboxyethyl forming, EC 2.3.3.5, 4.1.3.31
   H2O + Oxaloacetate + Propanoyl-CoA => H+ + CoA + 2-Methylcitrate  (cytosol)
   Genes: Psychrobacter_sp._S10_bc08__testmultiplegenomes.RAST.CDS.2267

5. 2 Hydroxybutane 1 2 3 tricarboxylate hydro lyase, EC 4.2.1.79
   2-Methylcitrate <=> H2O + Cis-2-Methylaconitate  (cytosol)
   Genes: Psychrobacter_sp._S10_bc08__testmultiplegenomes.RAST.CDS.2274

6. 2S 3R 3 Hydroxybutane 1 2 3 tricarboxylate hydro lyase, EC 4.2.1.99
   Methylisocitrate <=> H2O + Cis-2-Methylaconitate  (cytosol)
   Genes: Psychrobacter_sp._S10_bc08__testmultiplegenomes.RAST.CDS.1791

7. Propionyladenylate CoA propionyltransferase, EC 6.2.1.1, 6.2.1.17
   CoA + Propinol adenylate => H+ + AMP + Propanoyl-CoA  (cytosol)
   Genes: Psychrobacter_sp._S10_bc08__testmultiplegenomes.RAST.CDS.565

8. Propane 1 3 diol NAD plus 1 oxidoreductase, EC 1.1.1.1, 1.1.1.202
   H+ + NADH + Propanal <=> NAD+ + 1-Propanol  (cytosol)
   Genes: Psychrobacter_sp._S10_bc08__testmultiplegenomes.RAST.CDS.2178 or Psychrobacter_sp._S10_bc08__testmultiplegenomes.RAST.CDS.1672 or Psychrobacter_sp._S10_bc08__testmultiplegenomes.RAST.CDS.1595 or Psychrobacter_sp._S10_bc08__testmultiplegenomes.RAST.CDS.900

9. R02528, EC 1.1.1.-
   H+ + NADPH + Methylglyoxal <=> NADP+ + Acetol cytosol  (cytosol)
   Genes: Psychrobacter_sp._S10_bc08__testmultiplegenomes.RAST.CDS.2065

Subsystem: Propanoate metabolism